One subsystem of R_gnavus (DriesClose/Validation-PaRMMoSaHN), a genome-scale metabolic model of an organism or community that the file does not name: 35 reactions and 5 genes.

1. NAD+ phosphohydrolase, EC 3.6.1.23, 3.6.1.9, 3.6.1.19
   H2O + NAD => 2 H+ + AMP + Nicotinamide ribonucleotide  (cytosol)
   Genes: BPNJPA_14830

2. ATP:2'-deoxy-5-hydroxymethylcytidine-5'-diphosphate phosphotransferase, EC 2.7.4.6
   ATP + 2'-Deoxy-5-hydroxymethylcytidine-5'-diphosphate <=> ADP + 2'-Deoxy-5-hydroxymethylcytidine-5'-triphosphate  (cytosol)
   Genes: BPNJPA_00845

3. ATP:UDP phosphotransferase, EC 2.7.4.6
   ATP + UDP <=> ADP + UTP  (cytosol)
   Genes: BPNJPA_00845

4. Uridine triphosphate pyrophosphohydrolase, EC 3.6.1.23, 3.6.1.9, 3.6.1.19
   H2O + UTP => PPi + 2 H+ + UMP  (cytosol)
   Genes: BPNJPA_14830

5. Anaerobic Uridine desoxribonucleotide-triphosphate reductase, EC 1.1.98.6
   H+ + Formate + UTP => H2O + CO2 + dUTP  (cytosol)
   Genes: BPNJPA_09280

6. dUTP nucleotidohydrolase, EC 3.6.1.23, 3.6.1.9, 3.6.1.19
   H2O + dUTP => PPi + 2 H+ + dUMP  (cytosol)
   Genes: BPNJPA_14830

7. ATP:dUMP phosphotransferase, EC 2.7.4.12, 2.7.4.13, 2.7.4.9
   H+ + ATP + dUMP <=> ADP + dUDP  (cytosol)

8. ATP:dUDP phosphotransferase, EC 2.7.4.6
   ATP + dUDP <=> ADP + dUTP  (cytosol)
   Genes: BPNJPA_00845

9. 5,10-Methylenetetrahydrofolate:dUMP C-methyltransferase, EC 2.1.1.45
   5-10-Methylenetetrahydrofolate + dUMP => Dihydrofolate + dTMP  (cytosol)
   Genes: BPNJPA_04730

10. ATP:dTMP phosphotransferase, EC 2.7.4.13, 2.7.4.12
   H+ + ATP + dTMP <=> ADP + dTDP  (cytosol)
   Genes: BPNJPA_08430

11. ATP:dTDP phosphotransferase, EC 2.7.4.6
   ATP + dTDP <=> ADP + TTP  (cytosol)
   Genes: BPNJPA_00845

12. TMDSf, EC 2.1.1.45
   5-10-Methylenetetrahydrofolate + dUMP + FMNH2 <=> H+ + FMN + Tetrahydrofolate + dTMP  (cytosol)
   Genes: BPNJPA_04730

13. FAD nucleotidohydrolase, EC 3.6.1.23, 3.6.1.9, 3.6.1.19
   H2O + FAD => 2 H+ + AMP + FMN  (cytosol)
   Genes: BPNJPA_14830

14. UDP-glucose glucophosphohydrolase, EC 3.6.1.23, 3.6.1.9, 3.6.1.19
   H2O + UDP-glucose => 2 H+ + UMP + Glucose-1-phosphate  (cytosol)
   Genes: BPNJPA_14830

15. ATP:GDP phosphotransferase, EC 2.7.4.6
   ATP + GDP <=> ADP + GTP  (cytosol)
   Genes: BPNJPA_00845

16. ATP:nucleoside-diphosphate phosphotransferase, EC 2.7.4.6
   ATP + NDP <=> ADP + NTP  (cytosol)
   Genes: BPNJPA_00845

17. GTP diphosphohydrolase (diphosphate-forming), EC 3.6.1.23, 3.6.1.9, 3.6.1.19
   H2O + GTP => PPi + 2 H+ + GMP  (cytosol)
   Genes: BPNJPA_14830

18. 3'-phosphoadenylyl-sulfate sulfohydrolase, EC 3.6.1.23, 3.6.1.9, 3.6.1.19
   H2O + 3-phosphoadenylylsulfate => 2 H+ + Adenosine 3-5-bisphosphate + Sulfate  (cytosol)
   Genes: BPNJPA_14830

19. ATP:CDP phosphotransferase, EC 2.7.4.6
   ATP + CDP <=> ADP + CTP  (cytosol)
   Genes: BPNJPA_00845

20. Anaerobic Cytosine desoxribonucleotide-triphosphate reductase, EC 1.1.98.6
   H+ + Formate + CTP => H2O + CO2 + dCTP  (cytosol)
   Genes: BPNJPA_09280

21. ATP:dCDP phosphotransferase, EC 2.7.4.6
   ATP + dCDP <=> ADP + dCTP  (cytosol)
   Genes: BPNJPA_00845

22. ATP:IDP phosphotransferase, EC 2.7.4.6
   ATP + IDP <=> ADP + ITP  (cytosol)
   Genes: BPNJPA_00845

23. Inosine 5'-triphosphate pyrophosphohydrolase, EC 3.6.1.23, 3.6.1.9, 3.6.1.19
   H2O + ITP => PPi + 2 H+ + IMP  (cytosol)
   Genes: BPNJPA_14830

24. ATP:dADP phosphotransferase, EC 2.7.4.6
   ATP + dADP <=> ADP + dATP  (cytosol)
   Genes: BPNJPA_00845

25. ATP:dGDP phosphotransferase, EC 2.7.4.6
   ATP + dGDP <=> ADP + dGTP  (cytosol)
   Genes: BPNJPA_00845

26. 2'-Deoxyguanosine 5'-triphosphate diphosphohydrolase, EC 3.6.1.23, 3.6.1.9, 3.6.1.19
   H2O + dGTP => PPi + 2 H+ + dGMP  (cytosol)
   Genes: BPNJPA_14830

27. XTP pyrophosphohydrolase, EC 3.6.1.23, 3.6.1.9, 3.6.1.19
   H2O + XTP => PPi + 2 H+ + XMP  (cytosol)
   Genes: BPNJPA_14830

28. Deamino-NAD+ nucleotidohydrolase, EC 3.6.1.23, 3.6.1.9, 3.6.1.19
   H2O + Deamido-NAD => 2 H+ + AMP + Nicotinate ribonucleotide  (cytosol)
   Genes: BPNJPA_14830

29. Dephospho-CoA nucleotidohydrolase, EC 3.6.1.23, 3.6.1.9, 3.6.1.19
   H2O + Dephospho-CoA => 2 H+ + AMP + Phosphopantetheine  (cytosol)
   Genes: BPNJPA_14830

30. ATP:dIDP phosphotransferase, EC 2.7.4.6
   ATP + dIDP <=> ADP + dITP  (cytosol)
   Genes: BPNJPA_00845

31. 2'-Deoxyinosine-5'-triphosphate pyrophosphohydrolase, EC 3.6.1.23, 3.6.1.9, 3.6.1.19
   H2O + dITP => PPi + 2 H+ + dIMP  (cytosol)
   Genes: BPNJPA_14830

32. Dinucleotide nucleotidohydrolase, EC 3.6.1.23, 3.6.1.9, 3.6.1.19
   H2O + Dinucleotide => 2 Mononucleotide  (cytosol)
   Genes: BPNJPA_14830

33. inosine triphosphate pyrophosphatase, EC 3.6.1.23, 3.6.1.9, 3.6.1.19
   H2O + 6-Thioinosine-5'-triphosphate => PPi + H+ + 6-Thioinosine 5'-monophosphate  (cytosol)
   Genes: BPNJPA_14830

34. Anaerobic Adenosine desoxribonucleotide-triphosphate reductase, EC 1.1.98.6
   H+ + ATP + Formate => H2O + CO2 + dATP  (cytosol)
   Genes: BPNJPA_09280

35. Anaerobic Guanine desoxribonucleotide-triphosphate reductase, EC 1.1.98.6
   H+ + Formate + GTP => H2O + CO2 + dGTP  (cytosol)
   Genes: BPNJPA_09280

Subsystem: pyrimidine deoxyribonucleotides de novo biosynthesis II